Carbon fixation pathways in prokaryotes in Kribbella flavida (strain DSM 17836 / JCM 10339 / NBRC 14399)
Subsystem of Path2Models BMID000000140666, a genome-scale metabolic model of Kribbella flavida (strain DSM 17836 / JCM 10339 / NBRC 14399). It holds 32 reactions and 87 genes.
The model assigns no subsystems; reactions are grouped by the KEGG pathway of their KEGG reaction, so a group may be only a fragment of its pathway. Arrows are two-way because the pipeline did not curate directions.

reaction | equation | compartment | EC | gene rule | PMID
MNXR4958_i: Succinate:CoA ligase (ADP-forming) | ADP + phosphate + succinyl-CoA(5-) <-> CoA + succinate(2-) + ATP | intracellular | 6.2.1.4, 6.2.1.5 | Kfla_1272 or Kfla_1273 or Kfla_2138 | -
MNXR55430_i: Succinate:(acceptor) oxidoreductase | H(+) + succinate(2-) + FAD <-> H(+) + FADH2 + fumarate(2-) | intracellular | 1.3.5.1, 1.3.99.1 | Kfla_1337 or Kfla_1338 or Kfla_1339 or Kfla_1340 or Kfla_5537 or Kfla_5538 | -
MNXR2338_i: (S)-malate hydro-lyase (fumarate-forming) | H2O + fumarate(2-) <-> (S)-malate | intracellular | 4.2.1.2 | Kfla_5592 or Kfla_5598 or MetaCyc_GI0F_5647_MONOMER | -
MNXR3464_i: (S)-malate:NAD+ oxidoreductase | H(+) + NADH(2-) + oxaloacetate <-> NAD(+) + (S)-malate | intracellular | 1.1.1.299, 1.1.1.37, 1.1.1.38 | Kfla_1287 | -
MNXR14596_i: succinyl-CoA:malate CoA-transferase | succinyl-CoA(5-) + (S)-malate <-> (S)-malyl-CoA + succinate(2-) | intracellular | 2.8.3.- | Kfla_1272 or Kfla_1273 or Kfla_2138 | -
MNXR2899_i: (S)-3-Hydroxybutanoyl-CoA:NAD+ oxidoreductase | H(+) + NADH(2-) + acetoacetyl-CoA(4-) <-> (S)-3-hydroxybutanoyl-CoA(4-) + NAD(+) | intracellular | 1.1.1.157, 1.1.1.211, 1.1.1.35 | Kfla_3678 or Kfla_5009 | -
MNXR1863_i: (S)-3-Hydroxybutanoyl-CoA hydro-lyase | H2O + crotonoyl-CoA(4-) <-> (S)-3-hydroxybutanoyl-CoA(4-) | intracellular | 4.2.1.-, 4.2.1.116, 4.2.1.17, 4.2.1.55 | Kfla_3678 or MetaCyc_GI0F_2852_MONOMER or MetaCyc_GI0F_3334_MONOMER or MetaCyc_GI0F_3624_MONOMER or MetaCyc_GI0F_4167_MONOMER or MetaCyc_GI0F_4168_MONOMER or MetaCyc_GI0F_4170_MONOMER or MetaCyc_GI0F_4972_MONOMER or MetaCyc_GI0F_5552_MONOMER | -
MNXR3644_i: 5-methyltetrahydrofolate:NAD+ oxidoreductase | H(+) + NADH(2-) + (6R)-5,10-methylenetetrahydrofolate <-> 5-methyltetrahydrofolate(2-) + NAD(+) | intracellular | 1.5.1.20 | Kfla_2858 or MetaCyc_GI0F_6290_MONOMER or MetaCyc_GI0F_2886_MONOMER | -
MNXR30609_i: isocitrate hydro-lyase (cis-aconitate-forming) | H2O + cis-aconitate(3-) <-> isocitrate(3-) | intracellular | 4.2.1.3 | Kfla_3756 | -
MNXR31729_i: Isocitrate:NADP+ oxidoreductase (decarboxylating) | CO(2) + 2-oxoglutarate + NADPH <-> NADP(+) + isocitrate(3-) | intracellular | 1.1.1.42 | Kfla_1537 | -
MNXR8994_i: 3-oxopropanoate:NADP+ oxidoreductase (CoA-malonylating) | H(+) + malonyl-CoA(5-) + NADPH <-> CoA + 3-oxopropanoate + NADP(+) | intracellular | 1.2.1.-, 1.2.1.18, 1.2.1.75 | Kfla_1695 | -
MNXR3642_i: 5,10-methylenetetrahydrofolate:NADP+ oxidoreductase | (6R)-5,10-methylenetetrahydrofolate + NADP(+) <-> (6R)-5,10-methenyltetrahydrofolate + NADPH | intracellular | 1.5.1.5 | Kfla_1285 or Kfla_3232 or MetaCyc_GI0F_1300_MONOMER or MetaCyc_GI0F_3261_MONOMER | -
MNXR3641_i: 5,10-Methenyltetrahydrofolate 5-hydrolase (decyclizing) | H2O + (6R)-5,10-methenyltetrahydrofolate <-> H(+) + 10-formyltetrahydrofolate(2-) | intracellular | 3.5.4.9, 6.3.4.3 | Kfla_1285 or Kfla_3232 or MetaCyc_GI0F_3261_MONOMER | -
MNXR2319_i: Formate:tetrahydrofolate ligase (ADP-forming) | ATP + formate + (6S)-5,6,7,8-tetrahydrofolate <-> 10-formyltetrahydrofolate(2-) + ADP + phosphate | intracellular | 3.5.4.9, 6.3.4.3 | Kfla_1276 or Kfla_1277 or Kfla_4890 or MetaCyc_GI0F_3261_MONOMER | -
MNXR6148_i: formate:NADP+ oxidoreductase | formate + NADP(+) <-> CO(2) + NADPH | intracellular | 1.2.1.2, 1.2.1.43 | Kfla_2117 or MetaCyc_GI0F_2137_MONOMER | -
MNXR3972_i: 2-oxoglutarate:ferredoxin oxidoreductase (decarboxylating) | 2 H(+) + CO(2) + 2 reduced ferredoxin + succinyl-CoA(5-) <-> CoA + 2 oxidized ferredoxin + 2-oxoglutarate | intracellular | 1.2.7.3 | Kfla_6261 or Kfla_6262 or Kfla_1102 or Kfla_1394 or Kfla_2689 or Kfla_2690 or Kfla_3571 or Kfla_5184 or Kfla_5883 | -
MNXR56605_i: pyruvate:ferredoxin 2-oxidoreductase (CoA-acetylating) | H(+) + CO(2) + reduced ferredoxin + acetyl-CoA(4-) <-> CoA + oxidized ferredoxin + pyruvate | intracellular | 1.2.7.-, 1.2.7.1 | Kfla_1102 or Kfla_1394 or Kfla_2577 or Kfla_2690 or Kfla_3571 or Kfla_5883 or Kfla_6062 or Kfla_6063 or Kfla_6566 or Kfla_6567 or Kfla_6568 or Kfla_6865 or Kfla_6867 | -
MNXR4389_i: ATP:pyruvate,phosphate phosphotransferase | pyruvate + ATP + phosphate <-> H(+) + diphosphate(3-) + AMP + phosphoenolpyruvate | intracellular | 2.7.9.1 | Kfla_2494 or MetaCyc_GI0F_2518_MONOMER | -
MNXR4381_i: phosphate:oxaloacetate carboxy-lyase (adding phosphate;phosphoenolpyruvate-forming) | H(+) + oxaloacetate + phosphate <-> CO(2) + H2O + phosphoenolpyruvate | intracellular | 4.1.1.31 | Kfla_1442 or Kfla_0279 | -
MNXR4414_i: ATP:pyruvate,water phosphotransferase | H2O + pyruvate + ATP <-> 2 H(+) + AMP + phosphoenolpyruvate + phosphate | intracellular | 2.7.9.2 | Kfla_2944 or Kfla_3077 | -
MNXR453_i: Acetate:CoA ligase (AMP-forming) | diphosphate(3-) + AMP + acetyl-CoA(4-) <-> CoA + acetate + ATP | intracellular | 6.2.1.1 | Kfla_0472 or Kfla_3463 or MetaCyc_GI0F_482_MONOMER | -
MNXR390_i: ATP:acetate phosphotransferase | acetyl phosphate(2-) + ADP <-> acetate + ATP | intracellular | 2.7.2.1, 2.7.2.15 | Kfla_4452 or MetaCyc_GI0F_4490_MONOMER | -
MNXR4112_i: Pyruvate:carbon-dioxide ligase (ADP-forming) | pyruvate + ATP + bicarbonate <-> H(+) + oxaloacetate + ADP + phosphate | intracellular | 6.4.1.1 | - | -
MNXR389_i: acetyl-CoA:oxaloacetate C-acetyltransferase [(pro-S)-carboxymethyl-forming, ADP-phosphorylating] | CoA + citrate + ATP <-> acetyl-CoA(4-) + oxaloacetate + ADP + phosphate | intracellular | 2.3.3.8, 4.1.3.6 | Kfla_3646 or Kfla_4961 or Kfla_4962 or Kfla_5891 or Kfla_6088 or Kfla_4563 or Kfla_5401 | -
MNXR341_i: Acetyl-CoA:acetyl-CoA C-acetyltransferase | CoA + acetoacetyl-CoA(4-) <-> 2 acetyl-CoA(4-) | intracellular | 2.3.1.16, 2.3.1.9 | Kfla_2220 or Kfla_3396 or Kfla_3679 or Kfla_4986 | -
MNXR4502_i: acetyl-CoA:phosphate acetyltransferase | CoA + acetyl phosphate(2-) <-> acetyl-CoA(4-) + phosphate | intracellular | 2.3.1.8 | Kfla_4453 or MetaCyc_GI0F_4491_MONOMER | -
MNXR358_i: Acetyl-CoA:carbon-dioxide ligase (ADP-forming) | H(+) + malonyl-CoA(5-) + ADP + phosphate <-> acetyl-CoA(4-) + ATP + bicarbonate | intracellular | 6.4.1.2 | Kfla_1405 | -
MNXR4384_i: Propanoyl-CoA:carbon-dioxide ligase (ADP-forming) | H(+) + (S)-methylmalonyl-CoA(5-) + ADP + phosphate <-> ATP + bicarbonate + propionyl-CoA(4-) | intracellular | 6.4.1.3 | Kfla_0112 or Kfla_1439 | -
MNXR443_i: citrate hydro-lyase (cis-aconitate-forming) | H2O + cis-aconitate(3-) <-> citrate | intracellular | 4.2.1.3, 4.2.1.4 | Kfla_3756 or MetaCyc_GI0F_3793_MONOMER | -
MNXR3604_i: (R)-Methylmalonyl-CoA CoA-carbonylmutase | succinyl-CoA(5-) <-> (R)-methylmalonyl-CoA(5-) | intracellular | 5.4.99.2 | Kfla_1266 or Kfla_1344 or Kfla_4977 | -
MNXR3601_i: Methylmalonyl-CoA epimerase | (R)-methylmalonyl-CoA(5-) <-> (S)-methylmalonyl-CoA(5-) | intracellular | 5.1.99.1 | Kfla_4987 | -
MNXR4458_i: 3-Hydroxypropionyl-CoA hydro-lyase | H2O + acryloyl-CoA(4-) <-> 3-hydroxypropanoyl-CoA(4-) | intracellular | 4.2.1.116, 4.2.1.17 | Kfla_3678 | -